One subsystem of modelBMS (matthiaskoenig/cyfluxviz-toolbox), a genome-scale metabolic model of Escherichia coli str. K-12 substr. MG1655: 225 reactions and 20 genes (part 2 of 2).

reaction | equation | compartment | EC | gene rule | PMID
2-acyl-glycerophospho-glycerol acyltransferase (n-C18:0) | ATP + octadecanoate (n-C18:0) + 2-Acyl-sn-glycero-3-phosphoglycerol (n-C18:0) => AMP + Diphosphate + Phosphatidylglycerol (dioctadecanoyl, n-C18:0) | cytoplasm | - | aas | -
Lysophospholipase L2 (2-acylglycerophosphotidate, n-C18:1) | H2O + 2-octadec-11-enoyl-sn-glycerol 3-phosphate => 2 H+ + octadecenoate (n-C18:1) + Glycerol 3-phosphate | cytoplasm | - | pldB | -
2-acyl-glycerophospho-ethanolamine acyltransferase (n-C18:1) | ATP + 2-Acyl-sn-glycero-3-phosphoethanolamine (n-C18:1) + octadecenoate (n-C18:1) => AMP + Diphosphate + phosphatidylethanolamine (dioctadec-11-enoyl, n-C18:1) | cytoplasm | - | aas | -
2-acyl-glycerophospho-glycerol acyltransferase (n-C18:1) | ATP + octadecenoate (n-C18:1) + 2-Acyl-sn-glycero-3-phosphoglycerol (n-C18:1) => AMP + Diphosphate + Phosphatidylglycerol (dioctadec-11-enoyl, n-C18:1) | cytoplasm | - | aas | -
Lysophospholipase L2 (2-acylglycerophosphoethanolamine, n-C12:0) | H2O + 2-Acyl-sn-glycero-3-phosphoethanolamine (n-C12:0) => H+ + Dodecanoate (n-C12:0) + sn-Glycero-3-phosphoethanolamine | cytoplasm | - | pldB | -
Lysophospholipase L2 (2-acylglycerophosphoethanolamine, n-C14:0) | H2O + 2-Acyl-sn-glycero-3-phosphoethanolamine (n-C14:0) => H+ + tetradecanoate (n-C14:0) + sn-Glycero-3-phosphoethanolamine | cytoplasm | - | pldB | -
Lysophospholipase L2 (2-acylglycerophosphoethanolamine, n-C14:1) | H2O + 2-Acyl-sn-glycero-3-phosphoethanolamine (n-C14:1) => H+ + tetradecenoate (n-C14:1) + sn-Glycero-3-phosphoethanolamine | cytoplasm | - | pldB | -
Lysophospholipase L2 (2-acylglycerophosphoethanolamine, n-C16:0) | H2O + 2-Acyl-sn-glycero-3-phosphoethanolamine (n-C16:0) => H+ + Hexadecanoate (n-C16:0) + sn-Glycero-3-phosphoethanolamine | cytoplasm | 3.1.1.5 | pldB | -
Lysophospholipase L2 (2-acylglycerophosphoethanolamine, n-C16:1) | H2O + 2-Acyl-sn-glycero-3-phosphoethanolamine (n-C16:1) => H+ + Hexadecenoate (n-C16:1) + sn-Glycero-3-phosphoethanolamine | cytoplasm | - | pldB | -
Lysophospholipase L2 (2-acylglycerophosphoethanolamine, n-C18:0) | H2O + 2-Acyl-sn-glycero-3-phosphoethanolamine (n-C18:0) => H+ + octadecanoate (n-C18:0) + sn-Glycero-3-phosphoethanolamine | cytoplasm | 3.1.1.5 | pldB | -
Lysophospholipase L2 (2-acylglycerophosphoethanolamine, n-C18:1) | H2O + 2-Acyl-sn-glycero-3-phosphoethanolamine (n-C18:1) => H+ + octadecenoate (n-C18:1) + sn-Glycero-3-phosphoethanolamine | cytoplasm | - | pldB | -
Lysophospholipase L2 (2-acylglycerophosphoglycerol, n-C12:0) | H2O + 2-Acyl-sn-glycero-3-phosphoglycerol (n-C12:0) => H+ + Dodecanoate (n-C12:0) + Glycerophosphoglycerol | cytoplasm | - | pldB | -
Lysophospholipase L2 (2-acylglycerophosphoglycerol, n-C14:0) | H2O + 2-Acyl-sn-glycero-3-phosphoglycerol (n-C14:0) => H+ + tetradecanoate (n-C14:0) + Glycerophosphoglycerol | cytoplasm | - | pldB | -
Lysophospholipase L2 (2-acylglycerophosphoglycerol, n-C14:1) | H2O + 2-Acyl-sn-glycero-3-phosphoglycerol (n-C14:1) => H+ + tetradecenoate (n-C14:1) + Glycerophosphoglycerol | cytoplasm | - | pldB | -
Lysophospholipase L2 (2-acylglycerophosphoglycerol, n-C16:0) | H2O + 2-Acyl-sn-glycero-3-phosphoglycerol (n-C16:0) => H+ + Hexadecanoate (n-C16:0) + Glycerophosphoglycerol | cytoplasm | - | pldB | -
Lysophospholipase L2 (2-acylglycerophosphoglycerol, n-C16:1) | H2O + 2-Acyl-sn-glycero-3-phosphoglycerol (n-C16:1) => H+ + Hexadecenoate (n-C16:1) + Glycerophosphoglycerol | cytoplasm | - | pldB | -
Lysophospholipase L2 (2-acylglycerophosphoglycerol, n-C18:0) | H2O + 2-Acyl-sn-glycero-3-phosphoglycerol (n-C18:0) => H+ + octadecanoate (n-C18:0) + Glycerophosphoglycerol | cytoplasm | - | pldB | -
Lysophospholipase L2 (2-acylglycerophosphoglycerol, n-C18:1) | H2O + 2-Acyl-sn-glycero-3-phosphoglycerol (n-C18:1) => H+ + octadecenoate (n-C18:1) + Glycerophosphoglycerol | cytoplasm | - | pldB | -
phosphatidylglycerol phosphate phosphatase (periplasm, n-C14:0) | H2O + Phosphatidylglycerophosphate (didodecanoyl, n-C12:0) => Phosphate + Phosphatidylglycerol (didodecanoyl, n-C12:0) | periplasm | 3.1.3.27 | (pgpA) or (pgpB) | -
cardiolipin synthase (periplasmic, n-C12:0) | 2 Phosphatidylglycerol (didodecanoyl, n-C12:0) <=> cardiolipin (tetradodecanoyl, n-C12:0) + Glycerol | periplasm | - | (clsB) or (clsA) | -
cardiolipin hydrolase (periplasm, n-C12:0) | H2O + cardiolipin (tetradodecanoyl, n-C12:0) => H+ + 1,2-didodecanoyl-sn-glycerol 3-phosphate + Phosphatidylglycerol (didodecanoyl, n-C12:0) | periplasm | - | - | -
Phosphatidate phosphatase (periplasmic, n-C12:0) | H2O + 1,2-didodecanoyl-sn-glycerol 3-phosphate => 1,2-Diacyl-sn-glycerol (didodecanoyl, n-C12:0) + Phosphate | periplasm | - | pgpB | -
Phospholipase A1 (phosphatidate, n-C12:0) (periplasm) | H2O + 1,2-didodecanoyl-sn-glycerol 3-phosphate => 2-dodecanoyl-sn-glycerol 3-phosphate + Dodecanoate (n-C12:0) | periplasm | 3.1.1.32 | pldA | -
Phospholipase A2 (phosphatidate, n-C12:0) (periplasm) | H2O + 1,2-didodecanoyl-sn-glycerol 3-phosphate => H+ + Dodecanoate (n-C12:0) + 1-dodecanoyl-sn-glycerol 3-phosphate | periplasm | 3.1.1.4 | pldA | -
Lysophospholipase L1 (2-acylglycerophosphotidate, n-C12:0) (periplasm) | H2O + 1-dodecanoyl-sn-glycerol 3-phosphate => H+ + Dodecanoate (n-C12:0) + Glycerol 3-phosphate | periplasm | 3.1.1.5 | tesA | -
Phospholipase A1 (phosphatidylglycerol, n-C12:0) (periplasm) | H2O + Phosphatidylglycerol (didodecanoyl, n-C12:0) => H+ + 2-Acyl-sn-glycero-3-phosphoglycerol (n-C12:0) + Dodecanoate (n-C12:0) | periplasm | - | pldA | -
Phospholipase A2 (phosphatidylglycerol, n-C12:0) (periplasm) | H2O + Phosphatidylglycerol (didodecanoyl, n-C12:0) => H+ + Dodecanoate (n-C12:0) + 1-Acyl-sn-glycero-3-phosphoglycerol (n-C12:0) | periplasm | - | pldA | -
Lysophospholipase L1 (2-acylglycerophosphoglycerol, n-C12:0) (periplasm) | H2O + 1-Acyl-sn-glycero-3-phosphoglycerol (n-C12:0) => H+ + Dodecanoate (n-C12:0) + Glycerophosphoglycerol | periplasm | - | tesA | -
Glycerophosphodiester phosphodiesterase (Glycerophosphoglycerol) | H2O + Glycerophosphoglycerol => H+ + Glycerol + Glycerol 3-phosphate | periplasm | 3.1.4.46 | glpQ | -
cardiolipin synthase (periplasmic, n-C14:0) | 2 Phosphatidylglycerol (ditetradecanoyl, n-C14:0) <=> cardiolipin (tetratetradecanoyl, n-C14:0) + Glycerol | periplasm | - | (clsA) or (clsB) | -
cardiolipin hydrolase (periplasm, n-C14:0) | H2O + cardiolipin (tetratetradecanoyl, n-C14:0) => H+ + 1,2-ditetradecanoyl-sn-glycerol 3-phosphate + Phosphatidylglycerol (ditetradecanoyl, n-C14:0) | periplasm | - | - | -
Phosphatidate phosphatase (periplasmic, n-C14:0) | H2O + 1,2-ditetradecanoyl-sn-glycerol 3-phosphate => 1,2-Diacyl-sn-glycerol (ditetradecanoyl, n-C14:0) + Phosphate | periplasm | - | pgpB | -
Phospholipase A1 (phosphatidate, n-C14:0) (periplasm) | H2O + 1,2-ditetradecanoyl-sn-glycerol 3-phosphate => 2-tetradecanoyl-sn-glycerol 3-phosphate + tetradecanoate (n-C14:0) | periplasm | 3.1.1.32 | pldA | -
Phospholipase A2 (phosphatidate, n-C14:0) (periplasm) | H2O + 1,2-ditetradecanoyl-sn-glycerol 3-phosphate => H+ + tetradecanoate (n-C14:0) + 1-tetradecanoyl-sn-glycerol 3-phosphate | periplasm | 3.1.1.4 | pldA | -
Lysophospholipase L1 (2-acylglycerophosphotidate, n-C14:0) (periplasm) | H2O + 1-tetradecanoyl-sn-glycerol 3-phosphate => H+ + tetradecanoate (n-C14:0) + Glycerol 3-phosphate | periplasm | 3.1.1.5 | tesA | -
Phospholipase A1 (phosphatidylglycerol, n-C14:0) (periplasm) | H2O + Phosphatidylglycerol (ditetradecanoyl, n-C14:0) => H+ + 2-Acyl-sn-glycero-3-phosphoglycerol (n-C14:0) + tetradecanoate (n-C14:0) | periplasm | - | pldA | -
Phospholipase A2 (phosphatidylglycerol, n-C14:0) (periplasm) | H2O + Phosphatidylglycerol (ditetradecanoyl, n-C14:0) => H+ + tetradecanoate (n-C14:0) + 1-Acyl-sn-glycero-3-phosphoglycerol (n-C14:0) | periplasm | - | pldA | -
Lysophospholipase L1 (2-acylglycerophosphoglycerol, n-C14:0) (periplasm) | H2O + 1-Acyl-sn-glycero-3-phosphoglycerol (n-C14:0) => H+ + tetradecanoate (n-C14:0) + Glycerophosphoglycerol | periplasm | - | tesA | -
cardiolipin synthase (periplasmic, n-C14:1) | 2 Phosphatidylglycerol (ditetradec-7-enoyl, n-C14:1) <=> cardiolipin (tetratetradec-7-enoyl, n-C14:1) + Glycerol | periplasm | - | (clsB) or (clsA) | -
cardiolipin hydrolase (periplasm, n-C14:1) | H2O + cardiolipin (tetratetradec-7-enoyl, n-C14:1) => H+ + 1,2-ditetradec-7-enoyl-sn-glycerol 3-phosphate + Phosphatidylglycerol (ditetradec-7-enoyl, n-C14:1) | periplasm | - | - | -
Phosphatidate phosphatase (periplasmic, n-C14:1) | H2O + 1,2-ditetradec-7-enoyl-sn-glycerol 3-phosphate => 1,2-Diacyl-sn-glycerol (ditetradec-7-enoyl, n-C14:1) + Phosphate | periplasm | - | pgpB | -
Phospholipase A1 (phosphatidate, n-C14:1) (periplasm) | H2O + 1,2-ditetradec-7-enoyl-sn-glycerol 3-phosphate => 2-tetradec-7-enoyl-sn-glycerol 3-phosphate + tetradecenoate (n-C14:1) | periplasm | 3.1.1.32 | pldA | -
Phospholipase A2 (phosphatidate, n-C14:1) (periplasm) | H2O + 1,2-ditetradec-7-enoyl-sn-glycerol 3-phosphate => H+ + tetradecenoate (n-C14:1) + 1-tetradec-7-enoyl-sn-glycerol 3-phosphate | periplasm | 3.1.1.4 | pldA | -
Lysophospholipase L1 (2-acylglycerophosphotidate, n-C14:1) (periplasm) | H2O + 1-tetradec-7-enoyl-sn-glycerol 3-phosphate => H+ + tetradecenoate (n-C14:1) + Glycerol 3-phosphate | periplasm | 3.1.1.5 | tesA | -
Phospholipase A1 (phosphatidylglycerol, n-C14:1) (periplasm) | H2O + Phosphatidylglycerol (ditetradec-7-enoyl, n-C14:1) => H+ + 2-Acyl-sn-glycero-3-phosphoglycerol (n-C14:1) + tetradecenoate (n-C14:1) | periplasm | - | pldA | -
Phospholipase A2 (phosphatidylglycerol, n-C14:1) (periplasm) | H2O + Phosphatidylglycerol (ditetradec-7-enoyl, n-C14:1) => H+ + tetradecenoate (n-C14:1) + 1-Acyl-sn-glycero-3-phosphoglycerol (n-C14:1) | periplasm | - | pldA | -
Lysophospholipase L1 (2-acylglycerophosphoglycerol, n-C14:1) (periplasm) | H2O + 1-Acyl-sn-glycero-3-phosphoglycerol (n-C14:1) => H+ + tetradecenoate (n-C14:1) + Glycerophosphoglycerol | periplasm | - | tesA | -
cardiolipin synthase (periplasmic, n-C16:0) | 2 Phosphatidylglycerol (dihexadecanoyl, n-C16:0) <=> cardiolipin (tetrahexadecanoyl, n-C16:0) + Glycerol | periplasm | - | (clsB) or (clsA) | -
cardiolipin hydrolase (periplasm, n-C16:0) | H2O + cardiolipin (tetrahexadecanoyl, n-C16:0) => H+ + Phosphatidylglycerol (dihexadecanoyl, n-C16:0) + 1,2-dihexadecanoyl-sn-glycerol 3-phosphate | periplasm | - | - | -
Phosphatidate phosphatase (periplasmic, n-C16:0) | H2O + 1,2-dihexadecanoyl-sn-glycerol 3-phosphate => 1,2-Diacyl-sn-glycerol (dihexadecanoyl, n-C16:0) + Phosphate | periplasm | 3.1.3.4 | pgpB | -
Phospholipase A1 (phosphatidate, n-C16:0) (periplasm) | H2O + 1,2-dihexadecanoyl-sn-glycerol 3-phosphate => 2-hexadecanoyl-sn-glycerol 3-phosphate + Hexadecanoate (n-C16:0) | periplasm | 3.1.1.32 | pldA | -
Phospholipase A2 (phosphatidate, n-C16:0) (periplasm) | H2O + 1,2-dihexadecanoyl-sn-glycerol 3-phosphate => H+ + Hexadecanoate (n-C16:0) + 1-hexadecanoyl-sn-glycerol 3-phosphate | periplasm | 3.1.1.4 | pldA | -
Lysophospholipase L1 (2-acylglycerophosphotidate, n-C16:0) (periplasm) | H2O + 1-hexadecanoyl-sn-glycerol 3-phosphate => H+ + Hexadecanoate (n-C16:0) + Glycerol 3-phosphate | periplasm | 3.1.1.5 | tesA | -
Phospholipase A1 (phosphatidylglycerol, n-C16:0) (periplasm) | H2O + Phosphatidylglycerol (dihexadecanoyl, n-C16:0) => H+ + 2-Acyl-sn-glycero-3-phosphoglycerol (n-C16:0) + Hexadecanoate (n-C16:0) | periplasm | - | pldA | -
Phospholipase A2 (phosphatidylglycerol, n-C16:0) (periplasm) | H2O + Phosphatidylglycerol (dihexadecanoyl, n-C16:0) => H+ + Hexadecanoate (n-C16:0) + 1-Acyl-sn-glycero-3-phosphoglycerol (n-C16:0) | periplasm | - | pldA | -
Lysophospholipase L1 (2-acylglycerophosphoglycerol, n-C16:0) (periplasm) | H2O + 1-Acyl-sn-glycero-3-phosphoglycerol (n-C16:0) => H+ + Hexadecanoate (n-C16:0) + Glycerophosphoglycerol | periplasm | - | tesA | -
cardiolipin synthase (periplasmic, n-C16:1) | 2 Phosphatidylglycerol (dihexadec-9-enoyl, n-C16:1) <=> cardiolipin (tetrahexadec-9-enoyl, n-C16:1) + Glycerol | periplasm | - | (clsA) or (clsB) | -
cardiolipin hydrolase (periplasm, n-C16:1) | H2O + cardiolipin (tetrahexadec-9-enoyl, n-C16:1) => H+ + 1,2-dihexadec-9-enoyl-sn-glycerol 3-phosphate + Phosphatidylglycerol (dihexadec-9-enoyl, n-C16:1) | periplasm | - | - | -
Phosphatidate phosphatase (periplasmic, n-C16:1) | H2O + 1,2-dihexadec-9-enoyl-sn-glycerol 3-phosphate => 1,2-Diacyl-sn-glycerol (dihexadec-9-enoyl, n-C16:1) + Phosphate | periplasm | - | pgpB | -
Phospholipase A1 (phosphatidate, n-C16:1) (periplasm) | H2O + 1,2-dihexadec-9-enoyl-sn-glycerol 3-phosphate => 2-hexadec-9-enoyl-sn-glycerol 3-phosphate + Hexadecenoate (n-C16:1) | periplasm | - | pldA | -
Phospholipase A2 (phosphatidate, n-C16:1) (periplasm) | H2O + 1,2-dihexadec-9-enoyl-sn-glycerol 3-phosphate => H+ + Hexadecenoate (n-C16:1) + 1-hexadec-9-enoyl-sn-glycerol 3-phosphate | periplasm | - | pldA | -
Lysophospholipase L1 (2-acylglycerophosphotidate, n-C16:1) (periplasm) | H2O + 1-hexadec-9-enoyl-sn-glycerol 3-phosphate => H+ + Hexadecenoate (n-C16:1) + Glycerol 3-phosphate | periplasm | - | tesA | -
Phospholipase A1 (phosphatidylglycerol, n-C16:1) (periplasm) | H2O + Phosphatidylglycerol (dihexadec-9-enoyl, n-C16:1) => H+ + 2-Acyl-sn-glycero-3-phosphoglycerol (n-C16:1) + Hexadecenoate (n-C16:1) | periplasm | - | pldA | -
Phospholipase A2 (phosphatidylglycerol, n-C16:1) (periplasm) | H2O + Phosphatidylglycerol (dihexadec-9-enoyl, n-C16:1) => H+ + Hexadecenoate (n-C16:1) + 1-Acyl-sn-glycero-3-phosphoglycerol (n-C16:1) | periplasm | - | pldA | -
Lysophospholipase L1 (2-acylglycerophosphoglycerol, n-C16:1) (periplasm) | H2O + 1-Acyl-sn-glycero-3-phosphoglycerol (n-C16:1) => H+ + Hexadecenoate (n-C16:1) + Glycerophosphoglycerol | periplasm | - | tesA | -
cardiolipin synthase (periplasmic, n-C18:0) | 2 Phosphatidylglycerol (dioctadecanoyl, n-C18:0) <=> cardiolipin (tetraoctadecanoyl, n-C18:0) + Glycerol | periplasm | - | (clsB) or (clsA) | -
cardiolipin hydrolase (periplasm, n-C18:0) | H2O + cardiolipin (tetraoctadecanoyl, n-C18:0) => H+ + 1,2-dioctadecanoyl-sn-glycerol 3-phosphate + Phosphatidylglycerol (dioctadecanoyl, n-C18:0) | periplasm | - | - | -
Phosphatidate phosphatase (periplasmic, n-C18:0) | H2O + 1,2-dioctadecanoyl-sn-glycerol 3-phosphate => 1,2-Diacyl-sn-glycerol (dioctadecanoyl, n-C18:0) + Phosphate | periplasm | - | pgpB | -
Phospholipase A1 (phosphatidate, n-C18:0) (periplasm) | H2O + 1,2-dioctadecanoyl-sn-glycerol 3-phosphate => 2-octadecanoyl-sn-glycerol 3-phosphate + octadecanoate (n-C18:0) | periplasm | 3.1.1.32 | pldA | -
Phospholipase A2 (phosphatidate, n-C18:0) (periplasm) | H2O + 1,2-dioctadecanoyl-sn-glycerol 3-phosphate => H+ + octadecanoate (n-C18:0) + 1-octadecanoyl-sn-glycerol 3-phosphate | periplasm | 3.1.1.4 | pldA | -
Lysophospholipase L1 (2-acylglycerophosphotidate, n-C18:0) (periplasm) | H2O + 1-octadecanoyl-sn-glycerol 3-phosphate => H+ + octadecanoate (n-C18:0) + Glycerol 3-phosphate | periplasm | 3.1.1.5 | tesA | -
Phospholipase A1 (phosphatidylglycerol, n-C18:0) (periplasm) | H2O + Phosphatidylglycerol (dioctadecanoyl, n-C18:0) => H+ + 2-Acyl-sn-glycero-3-phosphoglycerol (n-C18:0) + octadecanoate (n-C18:0) | periplasm | - | pldA | -
Phospholipase A2 (phosphatidylglycerol, n-C18:0) (periplasm) | H2O + Phosphatidylglycerol (dioctadecanoyl, n-C18:0) => H+ + octadecanoate (n-C18:0) + 1-Acyl-sn-glycero-3-phosphoglycerol (n-C18:0) | periplasm | - | pldA | -
Lysophospholipase L1 (2-acylglycerophosphoglycerol, n-C18:0) (periplasm) | H2O + 1-Acyl-sn-glycero-3-phosphoglycerol (n-C18:0) => H+ + octadecanoate (n-C18:0) + Glycerophosphoglycerol | periplasm | - | tesA | -
cardiolipin synthase (periplasmic, n-C18:1) | 2 Phosphatidylglycerol (dioctadec-11-enoyl, n-C18:1) <=> cardiolipin (tetraoctadec-11-enoyl, n-C18:1) + Glycerol | periplasm | - | (clsB) or (clsA) | -
cardiolipin hydrolase (periplasm, n-C18:1) | H2O + cardiolipin (tetraoctadec-11-enoyl, n-C18:1) => H+ + 1,2-dioctadec-11-enoyl-sn-glycerol 3-phosphate + Phosphatidylglycerol (dioctadec-11-enoyl, n-C18:1) | periplasm | - | - | -
Phosphatidate phosphatase (periplasmic, n-C18:1) | H2O + 1,2-dioctadec-11-enoyl-sn-glycerol 3-phosphate => 1,2-Diacyl-sn-glycerol (dioctadec-11-enoyl, n-C18:1) + Phosphate | periplasm | - | pgpB | -
Phospholipase A1 (phosphatidate, n-C18:1) (periplasm) | H2O + 1,2-dioctadec-11-enoyl-sn-glycerol 3-phosphate => 2-octadec-11-enoyl-sn-glycerol 3-phosphate + octadecenoate (n-C18:1) | periplasm | - | pldA | -
Phospholipase A2 (phosphatidate, n-C18:1) (periplasm) | H2O + 1,2-dioctadec-11-enoyl-sn-glycerol 3-phosphate => H+ + octadecenoate (n-C18:1) + 1-octadec-11-enoyl-sn-glycerol 3-phosphate | periplasm | - | pldA | -
Lysophospholipase L1 (2-acylglycerophosphotidate, n-C18:1) (periplasm) | H2O + 1-octadec-11-enoyl-sn-glycerol 3-phosphate => H+ + octadecenoate (n-C18:1) + Glycerol 3-phosphate | periplasm | - | tesA | -
Phospholipase A1 (phosphatidylglycerol, n-C18:1) (periplasm) | H2O + Phosphatidylglycerol (dioctadec-11-enoyl, n-C18:1) => H+ + 2-Acyl-sn-glycero-3-phosphoglycerol (n-C18:1) + octadecenoate (n-C18:1) | periplasm | - | pldA | -
Phospholipase A2 (phosphatidylglycerol, n-C18:1) (periplasm) | H2O + Phosphatidylglycerol (dioctadec-11-enoyl, n-C18:1) => H+ + octadecenoate (n-C18:1) + 1-Acyl-sn-glycero-3-phosphoglycerol (n-C18:1) | periplasm | - | pldA | -
Lysophospholipase L1 (2-acylglycerophosphoglycerol, n-C18:1) (periplasm) | H2O + 1-Acyl-sn-glycero-3-phosphoglycerol (n-C18:1) => H+ + octadecenoate (n-C18:1) + Glycerophosphoglycerol | periplasm | - | tesA | -
phosphatidylglycerol phosphate phosphatase (periplasm, n-C14:0) | H2O + Phosphatidylglycerophosphate (ditetradecanoyl, n-C14:0) => Phosphate + Phosphatidylglycerol (ditetradecanoyl, n-C14:0) | periplasm | - | (pgpA) or (pgpB) | -
phosphatidylglycerol phosphate phosphatase (periplasm, n-C14:1) | H2O + Phosphatidylglycerophosphate (ditetradec-7-enoyl, n-C14:1) => Phosphate + Phosphatidylglycerol (ditetradec-7-enoyl, n-C14:1) | periplasm | - | (pgpB) or (pgpA) | -
phosphatidylglycerol phosphate phosphatase (periplasm, n-C16:0) | H2O + Phosphatidylglycerophosphate (dihexadecanoyl, n-C16:0) => Phosphate + Phosphatidylglycerol (dihexadecanoyl, n-C16:0) | periplasm | 3.1.3.27 | (pgpA) or (pgpB) | -
phosphatidylglycerol phosphate phosphatase (periplasm, n-C16:1) | H2O + Phosphatidylglycerophosphate (dihexadec-9-enoyl, n-C16:1) => Phosphate + Phosphatidylglycerol (dihexadec-9-enoyl, n-C16:1) | periplasm | 3.1.3.27 | (pgpA) or (pgpB) | -
phosphatidylglycerol phosphate phosphatase (periplasm, n-C18:0) | H2O + Phosphatidylglycerophosphate (dioctadecanoyl, n-C18:0) => Phosphate + Phosphatidylglycerol (dioctadecanoyl, n-C18:0) | periplasm | 3.1.3.27 | (pgpA) or (pgpB) | -
phosphatidylglycerol phosphate phosphatase (periplasm, n-C18:1) | H2O + Phosphatidylglycerophosphate (dioctadec-11-enoyl, n-C18:1) => Phosphate + Phosphatidylglycerol (dioctadec-11-enoyl, n-C18:1) | periplasm | 3.1.3.27 | (pgpB) or (pgpA) | -
Phospholipase A1 (phosphatidylethanolamine, n-C12:0) (periplasm) | H2O + phosphatidylethanolamine (didodecanoyl, n-C12:0) => H+ + 2-Acyl-sn-glycero-3-phosphoethanolamine (n-C12:0) + Dodecanoate (n-C12:0) | periplasm | - | pldA | -
Phospholipase A1 (phosphatidylethanolamine, n-C14:0) (periplasm) | H2O + phosphatidylethanolamine (ditetradecanoyl, n-C14:0) => H+ + 2-Acyl-sn-glycero-3-phosphoethanolamine (n-C14:0) + tetradecanoate (n-C14:0) | periplasm | - | pldA | -
Phospholipase A1 (phosphatidylethanolamine, n-C14:1) (periplasm) | H2O + phosphatidylethanolamine (ditetradec-7-enoyl, n-C14:1) => H+ + 2-Acyl-sn-glycero-3-phosphoethanolamine (n-C14:1) + tetradecenoate (n-C14:1) | periplasm | - | pldA | -
Phospholipase A1 (phosphatidylethanolamine, n-C16:0) (periplasm) | H2O + phosphatidylethanolamine (dihexadecanoyl, n-C16:0) => H+ + 2-Acyl-sn-glycero-3-phosphoethanolamine (n-C16:0) + Hexadecanoate (n-C16:0) | periplasm | 3.1.1.32 | pldA | -
Phospholipase A1 (phosphatidylethanolamine, n-C16:1) (periplasm) | H2O + phosphatidylethanolamine (dihexadec-9enoyl, n-C16:1) => H+ + 2-Acyl-sn-glycero-3-phosphoethanolamine (n-C16:1) + Hexadecenoate (n-C16:1) | periplasm | - | pldA | -
Phospholipase A1 (phosphatidylethanolamine, n-C18:0) (periplasm) | H2O + phosphatidylethanolamine (dioctadecanoyl, n-C18:0) => H+ + 2-Acyl-sn-glycero-3-phosphoethanolamine (n-C18:0) + octadecanoate (n-C18:0) | periplasm | 3.1.1.32 | pldA | -
Phospholipase A1 (phosphatidylethanolamine, n-C18:1) (periplasm) | H2O + phosphatidylethanolamine (dioctadec-11-enoyl, n-C18:1) => H+ + 2-Acyl-sn-glycero-3-phosphoethanolamine (n-C18:1) + octadecenoate (n-C18:1) | periplasm | - | pldA | -
Phospholipase A2 (phosphatidylethanolamine, n-C12:0) (periplasm) | H2O + phosphatidylethanolamine (didodecanoyl, n-C12:0) => H+ + Dodecanoate (n-C12:0) + 1-Acyl-sn-glycero-3-phosphoethanolamine (n-C12:0) | periplasm | - | pldA | -
Lysophospholipase L1 (2-acylglycerophosphoethanolamine, n-C12:0) (periplasm) | H2O + 1-Acyl-sn-glycero-3-phosphoethanolamine (n-C12:0) => H+ + Dodecanoate (n-C12:0) + sn-Glycero-3-phosphoethanolamine | periplasm | - | tesA | -
Glycerophosphodiester phosphodiesterase (Glycerophosphoethanolamine) | H2O + sn-Glycero-3-phosphoethanolamine => H+ + Ethanolamine + Glycerol 3-phosphate | periplasm | 3.1.4.2, 3.1.4.46 | glpQ | -
Phospholipase A2 (phosphatidylethanolamine, n-C14:0) (periplasm) | H2O + phosphatidylethanolamine (ditetradecanoyl, n-C14:0) => H+ + tetradecanoate (n-C14:0) + 1-Acyl-sn-glycero-3-phosphoethanolamine (n-C14:0) | periplasm | - | pldA | -
Lysophospholipase L1 (2-acylglycerophosphoethanolamine, n-C14:0) (periplasm) | H2O + 1-Acyl-sn-glycero-3-phosphoethanolamine (n-C14:0) => H+ + tetradecanoate (n-C14:0) + sn-Glycero-3-phosphoethanolamine | periplasm | - | tesA | -
Phospholipase A2 (phosphatidylethanolamine, n-C14:1) (periplasm) | H2O + phosphatidylethanolamine (ditetradec-7-enoyl, n-C14:1) => H+ + tetradecenoate (n-C14:1) + 1-Acyl-sn-glycero-3-phosphoethanolamine (n-C14:1) | periplasm | - | pldA | -
Lysophospholipase L1 (2-acylglycerophosphoethanolamine, n-C14:1) (periplasm) | H2O + 1-Acyl-sn-glycero-3-phosphoethanolamine (n-C14:1) => H+ + tetradecenoate (n-C14:1) + sn-Glycero-3-phosphoethanolamine | periplasm | - | tesA | -
Phospholipase A2 (phosphatidylethanolamine, n-C16:0) (periplasm) | H2O + phosphatidylethanolamine (dihexadecanoyl, n-C16:0) => H+ + Hexadecanoate (n-C16:0) + 1-Acyl-sn-glycero-3-phosphoethanolamine (n-C16:0) | periplasm | - | pldA | -
Lysophospholipase L1 (2-acylglycerophosphoethanolamine, n-C16:0) (periplasm) | H2O + 1-Acyl-sn-glycero-3-phosphoethanolamine (n-C16:0) => H+ + Hexadecanoate (n-C16:0) + sn-Glycero-3-phosphoethanolamine | periplasm | - | tesA | -
Phospholipase A2 (phosphatidylethanolamine, n-C16:1) (periplasm) | H2O + phosphatidylethanolamine (dihexadec-9enoyl, n-C16:1) => H+ + Hexadecenoate (n-C16:1) + 1-Acyl-sn-glycero-3-phosphoethanolamine (n-C16:1) | periplasm | - | pldA | -
Lysophospholipase L1 (2-acylglycerophosphoethanolamine, n-C16:1) (periplasm) | H2O + 1-Acyl-sn-glycero-3-phosphoethanolamine (n-C16:1) => H+ + Hexadecenoate (n-C16:1) + sn-Glycero-3-phosphoethanolamine | periplasm | - | tesA | -
Phospholipase A2 (phosphatidylethanolamine, n-C18:0) (periplasm) | H2O + phosphatidylethanolamine (dioctadecanoyl, n-C18:0) => H+ + octadecanoate (n-C18:0) + 1-Acyl-sn-glycero-3-phosphoethanolamine (n-C18:0) | periplasm | - | pldA | -
Lysophospholipase L1 (2-acylglycerophosphoethanolamine, n-C18:0) (periplasm) | H2O + 1-Acyl-sn-glycero-3-phosphoethanolamine (n-C18:0) => H+ + octadecanoate (n-C18:0) + sn-Glycero-3-phosphoethanolamine | periplasm | - | tesA | -
Phospholipase A2 (phosphatidylethanolamine, n-C18:1) (periplasm) | H2O + phosphatidylethanolamine (dioctadec-11-enoyl, n-C18:1) => H+ + octadecenoate (n-C18:1) + 1-Acyl-sn-glycero-3-phosphoethanolamine (n-C18:1) | periplasm | - | pldA | -
Lysophospholipase L1 (2-acylglycerophosphoethanolamine, n-C18:1) (periplasm) | H2O + 1-Acyl-sn-glycero-3-phosphoethanolamine (n-C18:1) => H+ + octadecenoate (n-C18:1) + sn-Glycero-3-phosphoethanolamine | periplasm | - | tesA | -

Subsystem: Glycerophospholipid Metabolism